Cardiolipin Biosynthesis CL(10:0/10:0/16:0/i-19:0) (SMP0175473, PW177165)

Organism: Homo sapiens
Category: Metabolic

Summary:
Cardiolipin (CL) is an important component of the inner mitochondrial membrane where it constitutes about 20% of the total lipid composition. It is essential for the optimal function of numerous enzymes that are involved in mitochondrial energy metabolism (Wikipedia). Cardiolipin biosynthesis occurs mainly in the mitochondria, but there also exists an alternative synthesis route for CDP-diacylglycerol that takes place in the endoplasmic reticulum. This second route may supplement this pathway. All membrane-localized enzymes are coloured dark green in the image. First, dihydroxyacetone phosphate (or glycerone phosphate) from glycolysis is used by the cytosolic enzyme glycerol-3-phosphate dehydrogenase [NAD(+)] to synthesize sn-glycerol 3-phosphate. Second, the mitochondrial outer membrane enzyme glycerol-3-phosphate acyltransferase esterifies an acyl-group to the sn-1 position of sn-glycerol 3-phosphate to form 1-acyl-sn-glycerol 3-phosphate (lysophosphatidic acid or LPA). Third, the enzyme 1-acyl-sn-glycerol-3-phosphate acyltransferase converts LPA into phosphatidic acid (PA or 1,2-diacyl-sn-glycerol 3-phosphate) by esterifying an acyl-group to the sn-2 position of the glycerol backbone. PA is then transferred to the inner mitochondrial membrane to continue cardiolipin synthesis. Fourth, magnesium-dependent phosphatidate cytidylyltransferase catalyzes the conversion of PA into CDP-diacylglycerol. Fifth, CDP-diacylglycerol--glycerol-3-phosphate 3-phosphatidyltransferase synthesizes phosphatidylglycerophosphate (PGP). Sixth, phosphatidylglycerophosphatase and protein-tyrosine phosphatase dephosphorylates PGP to form phosphatidylglycerol (PG). Last, cardiolipin synthase catalyzes the synthesis of cardiolipin by transferring a phosphatidyl group from a second CDP-diacylglycerol to PG. It requires a divalent metal cation cofactor.

Reactions among these elements:
1. Dihydroxyacetone phosphate + NADH => Glycerol 3-phosphate + NAD; enzyme: Glycerol-3-phosphate dehydrogenase [NAD(+)], cytoplasmic (GPD1)
2. Decanoyl-CoA + Glycerol 3-phosphate => Coenzyme A + LysoPA(10:0/0:0); enzyme: Glycerol-3-phosphate acyltransferase (GPAM), glycerol-3-phosphate acyltransferase
3. LysoPA(10:0/0:0) + Decanoyl-CoA => Coenzyme A + PA(10:0/10:0); enzyme: 1-Acyl-sn-glycerol-3-phosphate acyltransferase epsilon

Proteins:
Glycerol-3-phosphate dehydrogenase [NAD(+)], cytoplasmic (GPD1, P21695); 1-Acyl-sn-glycerol-3-phosphate acyltransferase epsilon (AGPAT5, Q9NUQ2); Phosphatidate cytidylyltransferase 2 (CDS2, O95674); CDP-diacylglycerol--glycerol-3-phosphate 3-phosphatidyltransferase, mitochondrial (PGS1, Q32NB8); Phosphatidylglycerophosphatase and protein-tyrosine phosphatase 1 (PTPMT1, Q8WUK0); Cardiolipin synthase (CRLS1, Q9UJA2); Glycerol-3-phosphate acyltransferase

Genes in the diagram:
GPAM

Metabolites:
CDP-DG(10:0/10:0); CDP-DG(16:0/i-19:0); Coenzyme A; Cytidine monophosphate; Cytidine triphosphate; Decanoyl-CoA; Dihydroxyacetone phosphate; Glycerol 3-phosphate; Hydrogen Ion; LysoPA(10:0/0:0); NAD; NADH; PA(10:0/10:0); PG(16:0/16:0); PGP(10:0/10:0); Phosphate; Pyrophosphate; Water

References:
PMID 16678169, PMID 21173190, PMID 22409430, PMID 16460752, PMID 24549054, PMID 7772607, PMID 14702039, PMID 17974005